One subsystem of Model Exported from COBRA Toolbox (hongzhonglu/Unified_Yeast_GEMs_Database), a genome-scale metabolic model of Yarrowia lipolytica CLIB122: 41 reactions and 6 genes.

1. 3 4 hydroxyphenyl pyruvate peroxisomal transport via proton symport
   H [cytoplasm] + 3 4 Hydroxyphenyl pyruvate [cytoplasm] <=> 3 4 Hydroxyphenyl pyruvate [peroxisome] + H [peroxisome]

2. 4 hydroxy 2 oxoglutarate peroxisomal transport via diffusion
   4 Hydroxy 2 oxoglutarate [cytoplasm] <=> 4 Hydroxy 2 oxoglutarate [peroxisome]

3. acetylcarnitine transport out of peroxisome
   O_Acetylcarnitine [peroxisome] => O_Acetylcarnitine [cytoplasm]

4. acetate transport peroxisomal
   Acetate [cytoplasm] <=> Acetate [peroxisome]

5. aspartate glutamate peroxisomal shuttle
   L_Aspartate [cytoplasm] + L_Glutamate [peroxisome] <=> L_Glutamate [cytoplasm] + L_Aspartate [peroxisome]

6. AMPATP transporter peroxisomal
   ATP [cytoplasm] + H [peroxisome] + AMP [peroxisome] => H [cytoplasm] + AMP [cytoplasm] + ATP [peroxisome]
   Genes: COBRAProtein129 [YALI0E03058g]

7. ADPATP transporter peroxisomal YL
   ATP [cytoplasm] + H [peroxisome] + ADP [peroxisome] => H [cytoplasm] + ADP [cytoplasm] + ATP [peroxisome]
   Genes: COBRAProtein129 [YALI0E03058g]

8. CO2 peroxisomal transport
   CO2 [cytoplasm] <=> CO2 [peroxisome]

9. carnitine acetylcarnitine carrier peroxisomal
   O_Acetylcarnitine [peroxisome] + L_Carnitine [cytoplasm] => O_Acetylcarnitine [cytoplasm] + L_Carnitine [peroxisome]

10. carnitine transport into peroxsiome
   L_Carnitine [cytoplasm] => L_Carnitine [peroxisome]

11. cystathione peroxisomal transport
   L_Cystathionine [cytoplasm] <=> L_Cystathionine [peroxisome]

12. L erythro 4 hydroxyglutamate peroxisomal transport via diffusion
   L erythro 4 Hydroxyglutamate [cytoplasm] <=> L erythro 4 Hydroxyglutamate [peroxisome]

13. fatty acid peroxisomal transport
   Decanoate n C100 [cytoplasm] => Decanoate n C100 [peroxisome]
   Genes: COBRAProtein257 [YALI0C04092g]

14. fatty acid peroxisomal transport
   Dodecanoate n C120 [cytoplasm] => Dodecanoate n C120 [peroxisome]
   Genes: COBRAProtein257 [YALI0C04092g]

15. fatty acid peroxisomal transport via ABC system
   ATP [peroxisome] + H2O [peroxisome] + Tetradecanoyl CoA n C140CoA [cytoplasm] => H [peroxisome] + Tetradecanoyl CoA n C140CoA [peroxisome] + ADP [peroxisome] + Phosphate [peroxisome]
   Genes: COBRAProtein258 [YALI0A06655g] and COBRAProtein259 [YALI0D04246g]

16. fatty acid peroxisomal transport
   tetradecanoate n C140 [cytoplasm] => tetradecanoate n C140 [peroxisome]

17. fatty acid peroxisomal transport via ABC system
   ATP [peroxisome] + H2O [peroxisome] + Tetradecenoyl CoA n C141CoA [cytoplasm] => H [peroxisome] + ADP [peroxisome] + Phosphate [peroxisome] + Tetradecenoyl CoA n C141CoA [peroxisome]
   Genes: COBRAProtein258 [YALI0A06655g] and COBRAProtein259 [YALI0D04246g]

18. fatty acid peroxisomal transport
   tetradecenoate n C141 [cytoplasm] => tetradecenoate n C141 [peroxisome]

19. fatty acyl CoA peroxisomal transport via ABC system
   ATP [peroxisome] + Palmitoyl CoA n C160CoA [cytoplasm] + H2O [peroxisome] => H [peroxisome] + Palmitoyl CoA n C160CoA [peroxisome] + ADP [peroxisome] + Phosphate [peroxisome]
   Genes: COBRAProtein258 [YALI0A06655g] and COBRAProtein259 [YALI0D04246g]

20. fatty acid peroxisomal transport
   Hexadecanoate n C160 [cytoplasm] => Hexadecanoate n C160 [peroxisome]

21. fatty acyl CoA peroxisomal transport via ABC system
   ATP [peroxisome] + Hexadecenoyl CoA n C161CoA [cytoplasm] + H2O [peroxisome] => H [peroxisome] + ADP [peroxisome] + Phosphate [peroxisome] + Hexadecenoyl CoA n C161CoA [peroxisome]
   Genes: COBRAProtein258 [YALI0A06655g] and COBRAProtein259 [YALI0D04246g]

22. fatty acid peroxisomal transport
   Hexadecenoate n C161 [cytoplasm] => Hexadecenoate n C161 [peroxisome]

23. fatty acyl CoA transport via ABC system
   ATP [peroxisome] + Stearoyl CoA n C180CoA [cytoplasm] + H2O [peroxisome] => H [peroxisome] + Stearoyl CoA n C180CoA [peroxisome] + ADP [peroxisome] + Phosphate [peroxisome]
   Genes: COBRAProtein258 [YALI0A06655g] and COBRAProtein259 [YALI0D04246g]

24. fatty acyl CoA peroxisomal transport via ABC system
   ATP [peroxisome] + Octadecenoyl CoA n C181CoA [cytoplasm] + H2O [peroxisome] => H [peroxisome] + ADP [peroxisome] + Phosphate [peroxisome] + Octadecenoyl CoA n C181CoA [peroxisome]
   Genes: COBRAProtein258 [YALI0A06655g] and COBRAProtein259 [YALI0D04246g]

25. fatty acyl CoA peroxisomal transport via ABC system
   ATP [peroxisome] + Octadecynoyl CoA n C182CoA [cytoplasm] + H2O [peroxisome] => H [peroxisome] + ADP [peroxisome] + Phosphate [peroxisome] + Octadecynoyl CoA n C182CoA [peroxisome]
   Genes: COBRAProtein258 [YALI0A06655g] and COBRAProtein259 [YALI0D04246g]

26. fatty acid peroxisomal transport
   tetracosanoate n C240 [cytoplasm] => tetracosanoate n C240 [peroxisome]
   Genes: COBRAProtein260 [YALI0E16016g]

27. fatty acid peroxisomal transport
   hexacosanoate n C260 [cytoplasm] => hexacosanoate n C260 [peroxisome]
   Genes: COBRAProtein260 [YALI0E16016g]

28. fatty acid peroxisomal transport
   octanoate n C80 [cytoplasm] => octanoate n C80 [peroxisome]
   Genes: COBRAProtein257 [YALI0C04092g]

29. glyoxylate transport peroxisomal
   Glyoxylate [cytoplasm] <=> Glyoxylate [peroxisome]

30. H2O transport peroxisomal
   H2O [cytoplasm] <=> H2O [peroxisome]

31. Homocysteine peroxisomal transport via proton symport
   H [cytoplasm] + L_Homocysteine [cytoplasm] <=> H [peroxisome] + L_Homocysteine [peroxisome]

32. ammonia peroxisomal transport
   Ammonium [cytoplasm] <=> Ammonium [peroxisome]

33. NMN peroxisomal transport via proton symport
   H [cytoplasm] + NMN [cytoplasm] <=> H [peroxisome] + NMN [peroxisome]

34. phosphate peroxisomal transport via proton symport
   H [cytoplasm] + Phosphate [cytoplasm] <=> H [peroxisome] + Phosphate [peroxisome]

35. pyruvate peroxisomal transport via proton symport
   H [cytoplasm] + Pyruvate [cytoplasm] <=> H [peroxisome] + Pyruvate [peroxisome]

36. tyrosine peroxisomal transport via proton symport
   H [cytoplasm] + L_Tyrosine [cytoplasm] <=> H [peroxisome] + L_Tyrosine [peroxisome]

37. fatty acid peroxisomal transport YL
   hexanoate [cytoplasm] => hexanoate [peroxisome]
   Genes: COBRAProtein631 [YALI0E16775g]

38. fatty acid peroxisomal transport YL
   butanoate [cytoplasm] => butanoate [peroxisome]
   Genes: COBRAProtein631 [YALI0E16775g]

39. citratemalate antiport into peroxisome
   L_Malate [cytoplasm] + Citrate [peroxisome] <=> Citrate [cytoplasm] + L_Malate [peroxisome]

40. citrateisocitrate antiport into peroxisome
   Citrate [cytoplasm] + Isocitrate [peroxisome] <=> Isocitrate [cytoplasm] + Citrate [peroxisome]

41. malateoxaloacetate shuttle
   Oxaloacetate [cytoplasm] + L_Malate [peroxisome] <=> L_Malate [cytoplasm] + Oxaloacetate [peroxisome]

Subsystem: Transport Peroxisomal